Cardiolipin Biosynthesis CL(a-13:0/i-18:0/i-13:0/i-18:0) (SMP0047327, PW048233)

Organism: Homo sapiens
Category: Disease

Description
Cardiolipin (CL) is an important component of the inner mitochondrial membrane where it constitutes about 20% of the total lipid composition. It is essential for the optimal function of numerous enzymes that are involved in mitochondrial energy metabolism. (Wikipedia) Cardiolipin biosynthesis occurs mainly in the mitochondria, but there also exists an alternative synthesis route for CDP-diacylglycerol that takes place in the endoplasmic reticulum. This second route may supplement this pathway. All membrane-localized enzymes are coloured dark green in the image. First, dihydroxyacetone phosphate (or glycerone phosphate) from glycolysis is used by the cytosolic enzyme glycerol-3-phosphate dehydrogenase [NAD(+)] to synthesize sn-glycerol 3-phosphate. Second, the mitochondrial outer membrane enzyme glycerol-3-phosphate acyltransferase esterifies an acyl-group to the sn-1 position of sn-glycerol 3-phosphate to form 1-acyl-sn-glycerol 3-phosphate (lysophosphatidic acid or LPA). Third, the enzyme 1-acyl-sn-glycerol-3-phosphate acyltransferase converts LPA into phosphatidic acid (PA or 1,2-diacyl-sn-glycerol 3-phosphate) by esterifying an acyl-group to the sn-2 position of the glycerol backbone. PA is then transferred to the inner mitochondrial membrane to continue cardiolipin synthesis. Fourth, magnesium-dependent phosphatidate cytidylyltransferase catalyzes the conversion of PA into CDP-diacylglycerol. Fifth, CDP-diacylglycerol--glycerol-3-phosphate 3-phosphatidyltransferase synthesizes phosphatidylglycerophosphate (PGP). Sixth, phosphatidylglycerophosphatase and protein-tyrosine phosphatase dephosphorylates PGP to form phosphatidylglycerol (PG). Last, cardiolipin synthase catalyzes the synthesis of cardiolipin by transferring a phosphatidyl group from a second CDP-diacylglycerol to PG. It requires a divalent metal cation cofactor. Newly synthesized cardiolipins undergo remodeling, a process carried out by the enzyme tafazzin. A mutated tafazzin gene disrupts this post-synthetic remodeling and causes Barth syndrome (BTHS), an X-linked human disease (PMID: 16973164). BTHS patients seem to lack acyl specificity and consequently, many potential cardiolipin species can exist (PMID: 16226238).

Steps
1. NADH + Dihydroxyacetone phosphate + Hydrogen Ion => NAD + Glycerol 3-phosphate; enzyme: Glycerol-3-phosphate dehydrogenase [NAD(+)], cytoplasmic (GPD1)
2. Anteisotridecanoyl-CoA + Glycerol 3-phosphate => Coenzyme A + LPA(a-13:0/0:0); enzyme: Glycerol-3-phosphate acyltransferase 1, mitochondrial (GPAM)
3. Isooctadecanoyl-CoA + LPA(a-13:0/0:0) => Coenzyme A + PA(a-13:0/i-18:0); enzyme: 1-acyl-sn-glycerol-3-phosphate acyltransferase epsilon (AGPAT5)
4. Cytidine triphosphate + PA(a-13:0/i-18:0) => CDP-DG(a-13:0/i-18:0) + Pyrophosphate; enzyme: Phosphatidate cytidylyltransferase 2 (CDS2); EC 2.7.7.41
5. CDP-DG(a-13:0/i-18:0) + Glycerol 3-phosphate => Cytidine monophosphate + PGP(a-13:0/i-18:0); enzyme: CDP-diacylglycerol--glycerol-3-phosphate 3-phosphatidyltransferase, mitochondrial (PGS1); EC 2.7.8.5
6. Water + PGP(a-13:0/i-18:0) => PG(a-13:0/i-18:0) + Phosphate; enzyme: Phosphatidylglycerophosphatase and protein-tyrosine phosphatase 1 (PTPMT1)
7. PG(a-13:0/i-18:0) + CDP-DG(i-13:0/i-18:0) => Cytidine monophosphate + CL(a-13:0/i-18:0/i-13:0/i-18:0); enzyme: Cardiolipin synthase (CRLS1)

Linked pathways
Glycolysis via Dihydroxyacetone phosphate

Proteins
Phosphatidate cytidylyltransferase 2 (CDS2, O95674); Cardiolipin synthase (CRLS1, Q9UJA2); CDP-diacylglycerol--glycerol-3-phosphate 3-phosphatidyltransferase, mitochondrial (PGS1, Q32NB8); Glycerol-3-phosphate acyltransferase 1, mitochondrial (GPAM, Q9HCL2); Glycerol-3-phosphate dehydrogenase [NAD(+)], cytoplasmic (GPD1, P21695); Phosphatidylglycerophosphatase and protein-tyrosine phosphatase 1 (PTPMT1, Q8WUK0); 1-acyl-sn-glycerol-3-phosphate acyltransferase epsilon (AGPAT5, Q9NUQ2)

Metabolites
Anteisotridecanoyl-CoA; CDP-DG(a-13:0/i-18:0); CDP-DG(i-13:0/i-18:0); CL(a-13:0/i-18:0/i-13:0/i-18:0); Coenzyme A; Cytidine monophosphate; Cytidine triphosphate; Dihydroxyacetone phosphate; Glycerol 3-phosphate; Hydrogen Ion; Isooctadecanoyl-CoA; LPA(a-13:0/0:0); NAD; NADH; PA(a-13:0/i-18:0); PG(a-13:0/i-18:0); PGP(a-13:0/i-18:0); Phosphate; Pyrophosphate; Water

References
PMID 16678169, PMID 21173190, PMID 22409430, PMID 18238778, PMID 16460752, PMID 24549054, PMID 7772607, PMID 14702039, PMID 17974005